A KEGG organism pathway
Organism: Gordonia sp. YC-JH1 (Prokaryotes > Bacteria > Actinomycetota > Gordonia)
The steps and any description are KEGG's general ones. This genome's genes are matched to them by orthology.

Reaction sequence 1 (genes listed for only part of it):
(1) D-Glucose 1-phosphate => UDP-glucose. UTP + D-Glucose 1-phosphate <=> Diphosphate + UDP-glucose (R00289, EC 2.7.7.9). Catalysed by UTP--glucose-1-phosphate uridylyltransferase: CXX93_17735.
(2) UDP-glucose => Amylose. UDP-glucose + Amylose <=> UDP + Amylose (R00292, EC 2.4.1.11). Catalysed by glycogen synthase: CXX93_08680.
(3) From the substrate of step 1: D-Glucose 1-phosphate => ADP-glucose. ATP + D-Glucose 1-phosphate <=> Diphosphate + ADP-glucose (R00948, EC 2.7.7.27). Catalysed by glucose-1-phosphate adenylyltransferase: glgC (CXX93_08490).
(4) ADP-glucose => Amylose. Reaction R02421. No gene is listed for this step.
(5) Amylose <=> Starch (R02110, EC 2.4.1.18). Catalysed by 1,4-alpha-glucan branching enzyme: CXX93_15285; 1,4-alpha-glucan branching enzyme: CXX93_08685.

Further reactions:
  Maltodextrin <=> 1-alpha-D-[(1->4)-alpha-D-Glucosyl](n-1)-alpha-D-glucopyranoside (R01824, EC 5.4.99.15). Catalysed by (1->4)-alpha-D-glucan 1-alpha-D-glucosylmutase: treY (CXX93_11020).
  D-Glucose 1-phosphate <=> D-Glucose 6-phosphate (R08639, EC 5.4.2.2). Catalysed by phosphoglucomutase: CXX93_07965.
  D-Glucose => D-Glucose 6-phosphate. ATP + D-Glucose <=> ADP + D-Glucose 6-phosphate (R00299, EC 2.7.1.2). Catalysed by glucokinase: CXX93_10745.
  alpha,alpha-Trehalose => D-Glucose + beta-D-Glucose 1-phosphate. alpha,alpha-Trehalose + Orthophosphate <=> D-Glucose + beta-D-Glucose 1-phosphate (R02727, EC 2.4.1.64). Catalysed by alpha,alpha-trehalose phosphorylase: CXX93_17445.
  D-Glucose 6-phosphate <=> D-Fructose 6-phosphate (R00771, EC 5.3.1.9). Catalysed by glucose-6-phosphate isomerase: CXX93_18010.
  alpha,alpha'-Trehalose 6-phosphate => alpha,alpha-Trehalose. alpha,alpha'-Trehalose 6-phosphate + H2O <=> alpha,alpha-Trehalose + Orthophosphate (R02778, EC 3.1.3.12). Catalysed by trehalose 6-phosphate phosphatase: otsB (CXX93_06095).
  Cellobiose => D-Glucose. Cellobiose + H2O <=> 2 D-Glucose (R00306, EC 3.2.1.21). Catalysed by beta-glucosidase: CXX93_17330.
  Cellodextrin => Cellobiose + D-Glucose. Cellodextrin + (n-2) H2O <=> (n-2) D-Glucose + Cellobiose (R02887, EC 3.2.1.21). Catalysed by beta-glucosidase: CXX93_17330.
  Maltose => D-Glucose. Maltose + H2O <=> 2 D-Glucose (R00028, EC 3.2.1.20). Catalysed by alpha-glucosidase: CXX93_14695.
  Sucrose => D-Glucose + D-Fructose. Sucrose + H2O <=> D-Fructose + D-Glucose (R00801, EC 3.2.1.20). Catalysed by alpha-glucosidase: CXX93_14695.
  beta-D-Glucoside => D-Glucose. beta-D-Glucoside + H2O <=> D-Glucose + ROH (R03527, EC 3.2.1.21). Catalysed by beta-glucosidase: CXX93_17330.

Name of this pathway: Starch and sucrose metabolism - Gordonia sp. YC-JH1
KEGG pathway goc00500
Class: Metabolism > Carbohydrate metabolism

Modules complete in this genome:
  Glycogen biosynthesis, glucose-1P => glycogen/starch (M00854)
